Nicotinate and nicotinamide metabolism in Bradyrhizobium sp. (strain BTAi1 / ATCC BAA-1182)
Subsystem of Path2Models BMID000000141758, a genome-scale metabolic model of Bradyrhizobium sp. (strain BTAi1 / ATCC BAA-1182). It holds 22 reactions and 50 genes.
The model assigns no subsystems; reactions are grouped by the KEGG pathway of their KEGG reaction, so a group may be only a fragment of its pathway. Arrows are two-way because the pipeline did not curate directions.

1. Maleate cis-trans-isomerase, EC 5.2.1.1
   fumarate(2-) ⇌ maleate(2-)  (intracellular)
   Genes: BBta_6543
   KEGG R01087

2. L-aspartate:oxygen oxidoreductase, EC 1.4.3.16
   H(+) + hydrogen peroxide + Iminoaspartate ⇌ dioxygen + L-aspartate(1-)  (intracellular)
   Genes: BBta_2362 or BBta_3287 or BBta_4756 or MetaCyc_GJBR_2259_MONOMER or MetaCyc_GJBR_3127_MONOMER or MetaCyc_GJBR_4551_MONOMER
   KEGG R00481

3. L-aspartate:NADP+ oxidoreductase (deaminating), EC 1.4.1.21
   H(+) + H(+) + Iminoaspartate + NADPH ⇌ L-aspartate(1-) + NADP(+)  (intracellular)
   Genes: BBta_2362 or BBta_3287 or BBta_4756
   KEGG R07407

4. L-aspartate:NAD+ oxidoreductase (deaminating), EC 1.4.1.21
   H(+) + H(+) + NADH(2-) + Iminoaspartate ⇌ L-aspartate(1-) + NAD(+)  (intracellular)
   Genes: BBta_2362 or BBta_3287 or BBta_4756
   KEGG R07410

5. Deamido-NAD+:L-glutamine amido-ligase (AMP-forming), EC 6.3.1.5, 6.3.5.1
   H2O + ATP + deamido-NAD(2-) + L-glutamine zwitterion ⇌ H(+) + diphosphate(3-) + AMP + NAD(+) + L-glutamate  (intracellular)
   Genes: BBta_0979 or BBta_3495 or MetaCyc_GJBR_942_MONOMER
   KEGG R00257

6. deamido-NAD+:ammonia ligase (AMP-forming), EC 6.3.1.5, 6.3.5.1
   H(+) + diphosphate(3-) + AMP + NAD(+) ⇌ NH4(+) + ATP + deamido-NAD(2-)  (intracellular)
   Genes: BBta_3495 or BBta_0979 or MetaCyc_GJBR_942_MONOMER or MetaCyc_GJBR_3328_MONOMER
   KEGG R00189

7. Deamino-NAD+ nucleotidohydrolase, EC 3.6.1.22, 3.6.1.9
   H2O + deamido-NAD(2-) ⇌ 2 H(+) + AMP + nicotinate beta-D-ribonucleotide  (intracellular)
   Genes: BBta_7348
   KEGG R03004

8. Nicotinate-nucleotide:pyrophosphate phosphoribosyltransferase (carboxylating), EC 2.4.2.19
   2 H(+) + 5-phosphoribosyl diphosphate + quinolinate(2-) ⇌ diphosphate(3-) + CO(2) + nicotinate beta-D-ribonucleotide  (intracellular)
   Genes: BBta_4755 or MetaCyc_GJBR_4550_MONOMER
   KEGG R03348

9. Nicotinate D-ribonucleotide phosphohydrolase, EC 3.1.3.5
   nicotinate beta-D-ribonucleotide + H2O ⇌ beta-D-ribosylnicotinate + phosphate  (intracellular)
   Genes: BBta_0692 or BBta_2482 or BBta_4412
   KEGG R03346

10. ATP:nicotinamide-nucleotide adenylyltransferase, EC 2.7.7.1, 2.7.7.18
   H(+) + nicotinate beta-D-ribonucleotide + ATP ⇌ diphosphate(3-) + deamido-NAD(2-)  (intracellular)
   Genes: BBta_0418 or MetaCyc_GJBR_404_MONOMER
   KEGG R03005

11. Nicotinate D-ribonucleotide:diphosphate phosphoribosyltransferase, EC 2.4.2.11
   H(+) + nicotinate + 5-phosphoribosyl diphosphate ⇌ diphosphate(3-) + nicotinate beta-D-ribonucleotide  (intracellular)
   Genes: BBta_0308 or MetaCyc_GJBR_301_MONOMER
   KEGG R01724

12. ATP:nicotinamide-nucleotide adenylyltransferase, EC 2.7.7.1, 2.7.7.18
   H(+) + ATP + beta-nicotinamide D-ribonucleotide ⇌ diphosphate(3-) + NAD(+)  (intracellular)
   Genes: BBta_0418
   KEGG R00137

13. NAD+ phosphohydrolase, EC 3.6.1.22, 3.6.1.9, 6.5.1.2
   H2O + NAD(+) ⇌ 2 H(+) + AMP + beta-nicotinamide D-ribonucleotide  (intracellular)
   Genes: BBta_7348 or MetaCyc_GJBR_7053_MONOMER
   KEGG R00103

14. Nicotinamide ribonucleotide phosphohydrolase, EC 3.1.3.5
   H2O + beta-nicotinamide D-ribonucleotide ⇌ beta-nicotinamide D-riboside + phosphate  (intracellular)
   Genes: BBta_0692 or BBta_2482 or BBta_4412 or MetaCyc_GJBR_661_MONOMER or MetaCyc_GJBR_2374_MONOMER or MetaCyc_GJBR_4211_MONOMER
   KEGG R02323

15. ATP:NAD+ 2'-phosphotransferase, EC 2.7.1.23
   H(+) + NADP(+) + ADP ⇌ ATP + NAD(+)  (intracellular)
   Genes: BBta_5177 or BBta_6856 or BBta_6857 or BBta_6858 or MetaCyc_GJBR_4958_MONOMER
   KEGG R00104

16. NADPH:NAD+ oxidoreductase, EC 1.6.1.1, 1.6.1.2
   NADPH + NAD(+) ⇌ NADH(2-) + NADP(+)  (intracellular)
   Genes: BBta_6856 or BBta_6857 or BBta_6858 or BBta_5177 or MetaCyc_GJBR_6574_MONOMER or MetaCyc_GJBR_6575_MONOMER or MetaCyc_GJBR_6576_MONOMER
   KEGG R00112

17. NADP+ 2'-phosphohydrolase, EC 3.1.3.-
   H2O + NADP(+) ⇌ NAD(+) + phosphate  (intracellular)
   KEGG R00118

18. 6-oxo-1,4,5,6-tetrahydronicotinate amidohydrolase, EC 3.5.2.18
   2 H2O + 1,4,5,6-tetrahydro-6-oxonicotinate ⇌ NH4(+) + 2-formylglutarate(2-)  (intracellular)
   Genes: BBta_2433 or MetaCyc_GJBR_2327_MONOMER
   KEGG R07984

19. Nicotinamide amidohydrolase, EC 3.5.1.19
   H2O + nicotinamide ⇌ NH4(+) + nicotinate  (intracellular)
   Genes: BBta_0189 or BBta_2415 or MetaCyc_GJBR_1832_MONOMER or MetaCyc_GJBR_2850_MONOMER or MetaCyc_GJBR_4590_MONOMER or MetaCyc_GJBR_5876_MONOMER or MetaCyc_GJBR_6900_MONOMER or MetaCyc_GJBR_182_MONOMER or MetaCyc_GJBR_2309_MONOMER
   KEGG R01268

20. glycerone phosphate:iminosuccinate alkyltransferase (cyclizing), EC 2.5.1.72
   Iminoaspartate + glycerone phosphate ⇌ 2 H2O + quinolinate(2-) + phosphate  (intracellular)
   Genes: BBta_4757 or MetaCyc_GJBR_4552_MONOMER
   KEGG R04292

21. 2,3-Dimethylmalate pyruvate-lyase, EC 4.1.3.32
   pyruvate + propionate ⇌ (2R,3S)-2,3-dimethylmalate  (intracellular)
   Genes: MetaCyc_GJBR_1087_MONOMER or MetaCyc_GJBR_4693_MONOMER or MetaCyc_GJBR_5736_MONOMER
   KEGG R01355

22. 1,4,5,6-Tetrahydro-6-oxonicotinate:ferredoxin oxidoreductase, EC 1.3.7.1
   reduced ferredoxin + 6-hydroxynicotinate ⇌ oxidized ferredoxin + 1,4,5,6-tetrahydro-6-oxonicotinate  (intracellular)
   Genes: MetaCyc_GJBR_2319_MONOMER
   KEGG R03164